Pathway: Inositol phosphate metabolism - Escherichia coli O17:K52:H18 UMN026 (ExPEC)
KEGG pathway eum00562
Organism: Escherichia coli O17:K52:H18 UMN026 (ExPEC) (Prokaryotes > Bacteria > Enterobacteria > Escherichia)
Projected from a reference pathway through KEGG orthologs, so not all of it need apply to this organism.
Class: Metabolism > Carbohydrate metabolism

## Reactions
1D-myo-Inositol 3-phosphate => myo-Inositol. 1D-myo-Inositol 3-phosphate + H2O <=> myo-Inositol + Orthophosphate (R01187, EC 3.1.3.25). Catalysed by myo-inositol-1(or 4)-monophosphatase: suhB (ECUMN_2853).
Inositol 1-phosphate => myo-Inositol. Inositol 1-phosphate + H2O <=> myo-Inositol + Orthophosphate (R01185, EC 3.1.3.25). Catalysed by myo-inositol-1(or 4)-monophosphatase: suhB.
Glycerone phosphate => D-Glyceraldehyde 3-phosphate. D-Glyceraldehyde 3-phosphate <=> Glycerone phosphate (R01015, EC 5.3.1.1). Catalysed by triosephosphate isomerase (TIM): tpiA (ECUMN_4447).
myo-Inositol 4-phosphate => myo-Inositol. myo-Inositol 4-phosphate + H2O <=> myo-Inositol + Orthophosphate (R01186, EC 3.1.3.25). Catalysed by myo-inositol-1(or 4)-monophosphatase: suhB.
Phytic acid => Inositol 1,2,3,5,6-pentakisphosphate. Phytic acid + H2O <=> Inositol 1,2,3,5,6-pentakisphosphate + Orthophosphate (R03372, EC 3.1.3.26). Catalysed by 4-phytase / acid phosphatase: appA (ECUMN_1170).

## Compounds on the reference map, across all species
Acetyl-CoA; D-Glucose 6-phosphate; Glycerone phosphate; D-Glyceraldehyde 3-phosphate; myo-Inositol; D-Glucuronate; 3-Oxopropanoate; D-Tagaturonate; 1,2-Diacyl-sn-glycerol; 2,4,6/3,5-Pentahydroxycyclohexanone; Inositol 1-phosphate; 1-Phosphatidyl-D-myo-inositol; Phytic acid; 1D-myo-Inositol 1,4-bisphosphate; 1D-myo-Inositol 1,3,4-trisphosphate; D-myo-Inositol 1,4,5-trisphosphate; 1D-myo-Inositol 1,3,4,5-tetrakisphosphate; 1-Phosphatidyl-1D-myo-inositol 4-phosphate; 1D-myo-Inositol 1,3,4,5,6-pentakisphosphate; myo-Inositol 4-phosphate; D-Bornesitol; L-Bornesitol; 1D-myo-Inositol 3-phosphate; D-myo-Inositol 1,3-bisphosphate; D-myo-Inositol 3,4-bisphosphate; 3D-3,5/4-Trihydroxycyclohexane-1,2-dione; 1D-myo-Inositol 1,3,4,6-tetrakisphosphate; 1D-myo-Inositol 3,4,5,6-tetrakisphosphate; 1-Phosphatidyl-1D-myo-inositol 3-phosphate; D-myo-Inositol 1,2,4,5,6-pentakisphosphate; Inositol 1,2,3,5,6-pentakisphosphate; 1-Phosphatidyl-D-myo-inositol 4,5-bisphosphate; Phosphatidylinositol-3,4,5-trisphosphate; scyllo-Inositol; 2-Deoxy-5-keto-D-gluconic acid; 2-Deoxy-5-keto-D-gluconic acid 6-phosphate; 1-Diphosinositol pentakisphosphate; 5-PP-InsP5; 1-Phosphatidyl-1D-myo-inositol 3,4-bisphosphate; 1D-myo-Inositol 1,4,5,6-tetrakisphosphate; 1-Phosphatidyl-1D-myo-inositol 3,5-bisphosphate; 1-Phosphatidyl-1D-myo-inositol 5-phosphate; 5-Deoxy-D-glucuronate; CDP-1L-myo-inositol; Bis(1L-myo-inositol)-3,1'-phosphate 1-phosphate; 1D-chiro-Inositol; 1-Keto-D-chiro-inositol; 1D-myo-Inositol 1,5-bis(diphosphate) 2,3,4,6-tetrakisphosphate; 3-Dehydro-scyllo-inosose; 5-Dehydro-L-gluconate

## Related pathways
Glycolysis / Gluconeogenesis; Citrate cycle (TCA cycle); Pentose and glucuronate interconversions; Glycerophospholipid metabolism
